Phycisphaera-mikurensis (paromita98/RECONSTRUCTION-OF-GENOME-SCALE-METABOLIC-MODEL): UDP-N-acetyl-alpha-D-mannosaminouronate biosynthesis
Organism: Phycisphaera mikurensis
3 reactions and 1 gene.

reaction | equation | compartment | EC | gene rule | PMID
UDP-N-acetyl-D-glucosamine 2-epimerase | H2O + UDP-N-acetylglucosamine → UDP + N-Acetyl-D-mannosamine | cytosol | 5.1.3.14 | NC_017080_1_2213298_2214422 | -
UDP-N-acetyl-D-glucosamine 2-epimerase | UDP-N-acetylglucosamine ⇌ UDP-N-acetyl-D-mannosamine | cytosol | 5.1.3.14 | NC_017080_1_2213298_2214422 | -
N-acetyl-D-mannosamine N-acetylmannosaminohydrolase | H2O + UDP-N-acetyl-D-mannosamine → UDP + N-Acetyl-D-mannosamine | cytosol | 5.1.3.14 | NC_017080_1_2213298_2214422 | -